Degradation of aromatic compounds - Microbulbifer aggregans
KEGG pathway micc01220
Organism: Microbulbifer aggregans (Prokaryotes > Bacteria > other Gammaproteobacteria > Microbulbifer)
Projected from a reference pathway through KEGG orthologs, so not all of it need apply to this organism.
Class: Pathway map

Microorganisms are known to be capable of degrading diverse chemical substances including man-made chemicals in the environment that are mostly aromatic compounds. This diagram illustrates combination patterns of reaction modules for biodegradation of aromatic compounds, consisting of three main types of ring dihydroxylation modules, followed by meta- or ortho-cleavage modules, together with an optional preprocessing module for converting methyl group to carboxyl group on the aromatic ring.

Reactions:
5-Carboxymethyl-2-hydroxymuconate <=> 5-Carboxy-2-oxohept-3-enedioate (R04379, EC 5.3.3.10). Catalysed by 5-carboxymethyl-2-hydroxymuconate isomerase: AUP74_03253.
2-Oxo-2,3-dihydrofuran-5-acetate => 3-Oxoadipate. 2-Oxo-2,3-dihydrofuran-5-acetate + H2O <=> 3-Oxoadipate (R02991, EC 3.1.1.24). Catalysed by 3-oxoadipate enol-lactonase: catD (AUP74_02287).
Phenol => 4-Hydroxybenzoate. 4-Hydroxybenzoate <=> Phenol + CO2 (R01238, EC 4.1.1.61). Catalysed by flavin prenyltransferase: AUP74_01690.
1-Hydroxymethylnaphthalene => 1-Naphthaldehyde. 1-Hydroxymethylnaphthalene + NAD+ <=> 1-Naphthaldehyde + NADH + H+ (R06917, EC 1.1.1.1). Catalysed by S-(hydroxymethyl)glutathione dehydrogenase / alcohol dehydrogenase: frmA (AUP74_00267).
(2-Naphthyl)methanol => 2-Naphthaldehyde. (2-Naphthyl)methanol + NAD+ <=> 2-Naphthaldehyde + NADH + H+ (R06927, EC 1.1.1.1). Catalysed by S-(hydroxymethyl)glutathione dehydrogenase / alcohol dehydrogenase: frmA.
